1,3-propanediol biosynthesis (engineered) in an organism or community that the file does not name
Subsystem of input (galaxyproject/tools-iuc), a genome-scale metabolic model of an organism or community that the file does not name. It holds 4 reactions and 2 genes.
The model file names no subsystems; reactions are grouped by the subsystem or pathway that their identifiers have in BiGG, VMH, KEGG or MetaCyc, so a group may be only a fragment of its pathway.

1. glycerol hydro-lyase (3-hydroxypropanal-forming), EC 4.2.1.30
   Glycerol → H2O + 3-Hydroxypropanal  (cytosol)
   Genes: sp_P09373_PFLB_ECOLI or sp_P32674_GRE1_ECOLI

2. Glycerol hydro-lyase, EC 4.2.1.30
   Glycerol → H2O + Lactaldehyde  (cytosol)
   Genes: sp_P09373_PFLB_ECOLI or sp_P32674_GRE1_ECOLI

3. Glycerol hydro-lyase, EC 4.2.1.30
   Glycerol → H2O + L-Lactaldehyde  (cytosol)
   Genes: sp_P09373_PFLB_ECOLI or sp_P32674_GRE1_ECOLI

4. Glycerol hydro-lyase, EC 4.2.1.30
   Glycerol → H2O + D-Lactaldehyde  (cytosol)
   Genes: sp_P09373_PFLB_ECOLI or sp_P32674_GRE1_ECOLI